2-Acyl-sn-glycero-3-phosphoethanolamine (N-C14:0) metabolism (SMP0682501)

Organism: Rhodospirillum rubrum
Category: Metabolite Pathway / Metabolic
Propagated by homology from SMP0653515

Summary
The metabolism of 1-Acyl-sn-glycero-3-phosphoethanolamine compounds represents a tightly coordinated sequence of biosynthetic and degradative processes that connect lipid metabolism with central carbon pathways such as glycolysis. The pathway typically begins with the formation of glycerol 3-phosphate, generated through the NADPH-dependent reduction of dihydroxyacetone phosphate (DHAP) by glycerol-3-phosphate dehydrogenase, linking the lipid pathway to glycolytic intermediates. This glycerol 3-phosphate then serves as a foundational scaffold for phospholipid biosynthesis. In the first acylation step, glycerol-3-phosphate acyltransferase transfers an acyl group from a corresponding acyl-CoA (such as lauroyl-, myristoyl-, or palmitoyl-CoA) to the sn-1 position, producing a lysophosphatidic acid (LysoPA) species. A second acyl chain, typically unsaturated, is added at the sn-2 position by 1-acylglycerol-3-phosphate O-acyltransferase, forming a fully acylated phosphatidic acid (PA). This PA is then activated by CDP-diglyceride synthetase using cytidine triphosphate (CTP) to yield CDP-diacylglycerol (CDP-DG), a key intermediate in the biosynthesis of phospholipids. Through the action of phosphatidylserine synthase, L-serine is incorporated to form phosphatidylserine (PS), which is subsequently decarboxylated by phosphatidylserine decarboxylase to produce phosphatidylethanolamine (PE). This PE can then undergo N-acylation of its ethanolamine headgroup, catalyzed by phospholipase A1, which transfers an additional acyl group (often saturated) from an acyl-CoA to form 1-Acyl-sn-glycero-3-phosphoethanolamine (N-acyl-PE). At this point, the N-acyl-PE molecule may function as a membrane-associated signaling or structural lipid. However, it can also be routed back into central metabolism. Glycerophosphoryl diester phosphodiesterase hydrolyzes the compound to yield 1-acyl-sn-glycerol 3-phosphate, ethanolamine, and a proton. The liberated ethanolamine is further catabolized by ethanolamine ammonia-lyase, which converts it into acetaldehyde and ammonia. Acetaldehyde is then oxidized by acetaldehyde dehydrogenase in the presence of NAD⁺ and Coenzyme A to form acetyl-CoA, a core metabolic intermediate that feeds directly into the TCA cycle or glycolysis via the acetyl-CoA.